Pyruvate metabolism in Bacillus cereus HuB4 4
Subsystem of AGORA2 Bacillus cereus HuB4 4, a genome-scale metabolic model of Bacillus cereus HuB4 4, version 2.01. It holds 22 reactions and 44 genes.

- Aminoacetaldehyde + H2O + NAD+ <-> Glycine + 2 H+ + NADH in the cytosol. aldehyde dehydrogenase (aminoacetaldehyde, nad[c]) (EC 1.2.1.3), encoded by IGM_RS19405 or IGM_RS06835 or WP_000028385.1 or WP_000716437.1.
- Acetate + ATP <-> Acetyl phosphate + ADP in the cytosol. acetate kinase (EC 2.7.2.1), encoded by WP_000034583.1 or IGM_RS25170.
- Acetyl-CoA + phosphate <-> Acetyl phosphate + CoA in the cytosol. phosphotransacetylase (EC 2.3.1.8), encoded by IGM_RS30050 or WP_000067215.1.
- (R)-Acetoin <-> (S)-Acetoin in the cytosol. (R)-Acetoin racemase, encoded by WP_000589970.1 or IGM_RS21065.
- CO2 + NADH + Succinyl-CoA -> 2-Oxoglutarate + CoA + NAD+ in the cytosol. 2-Oxogluterate synthase (EC 1.2.4.2, 1.8.1.4, 2.3.1.61), encoded by IGM_RS06730 or IGM_RS06725.
- D-Glyceraldehyde + H+ + NADH <-> Glycerol + NAD+ in the cytosol. alcohol dehydrogenase (glycerol) (EC 1.1.1.1), encoded by IGM_RS12910 or WP_016098580.1 or WP_001158664.1 or IGM_RS15015 or IGM_RS23895.
- butanol + NAD+ <-> Butanal + H+ + NADH in the cytosol. alcohol dehydrogenase (butanol) (EC 1.1.1.-), encoded by (WP_016098837.1 or IGM_RS20200) and unknown gene.
- L-lactate -> Acetaldehyde + Formate in the cytosol. S lactate acetaldehyde lyase formate forming, encoded by IGM_RS10380.
- Acetaldehyde + CoA + NAD+ <-> Acetyl-CoA + H+ + NADH in the cytosol. acetaldehyde dehydrogenase (acetylating) (EC 1.2.1.10), encoded by IGM_RS23895.
- Acetyl-CoA + Carboxybiotin-carboxyl-carrier protein -> Holocarboxylase (biotin covalent bound to Lys residue of apoC) + Malonyl-CoA in the cytosol. Acetyl-CoA:carbon-dioxide ligase (ADP-forming) (EC 6.4.1.2), encoded by IGM_RS24995 and IGM_RS24990.
- D-lactate + NAD+ <-> H+ + NADH + Pyruvate in the cytosol. D-Lactate Dehydrogenase (EC 1.1.1.28), no gene assigned.
- 2-Oxobutanoate + H+ + Pyruvate -> (S)-2-Aceto-2-hydroxybutanoate + CO2 in the cytosol. 2-aceto-2-hydroxybutanoate synthase (EC 2.2.1.6), encoded by WP_016097801.1 or WP_000813469.1 or WP_000095838.1.
- CoA + Pyruvate -> Acetyl-CoA + Formate in the cytosol. pyruvate formate lyase (EC 2.3.1.54), encoded by IGM_RS02140 or IGM_RS02145.
- H+ + Pyruvate -> Acetaldehyde + CO2 in the cytosol. pyruvate decarboxylase (EC 4.1.1.1), encoded by IGM_RS13950 or IGM_RS13950.
- 2 Ferricytochrome c + L-lactate -> 2 Ferrocytochrome C + 2 H+ + Pyruvate in the cytosol. L-Lactate dehydrogenase, irreversible, encoded by IGM_RS11070 or WP_033669562.1 or WP_002064875.1 or IGM_RS26495 or IGM_RS27650 or WP_000715339.1.
- L-lactate + Ubiquinone-8 -> Pyruvate + Ubiquinol-8 in the cytosol. L-Lactate dehydrogenase (ubiquinone) (EC 1.1.2.3), encoded by WP_033669562.1 or WP_002064875.1 or IGM_RS11070 or WP_000715339.1 or IGM_RS27650 or IGM_RS26495.
- L-lactate + Menaquinone 8 -> Menaquinol 8 + Pyruvate in the cytosol. L-Lactate dehydrogenase (menaquinone) (EC 1.1.2.3), encoded by WP_000715339.1 or IGM_RS27650 or IGM_RS26495 or IGM_RS11070 or WP_002064875.1 or WP_033669562.1.
- L-malate + NADP+ -> CO2 + NADPH + Pyruvate in the cytosol. Malic Enzyme (NADP) (EC 1.1.1.40), encoded by IGM_RS25005 or IGM_RS02750.
- Dihydroxyacetone phosphate -> methylglyoxal + phosphate in the cytosol. Methylglyoxal Synthase (EC 4.2.3.3), encoded by WP_000684765.1 or IGM_RS08105.
- Reduced glutathione + methylglyoxal -> (R)-S-lactoylglutathionate(1-) in the cytosol. Lactoylglutathione Lyase (EC 4.4.1.5), encoded by IGM_RS29145 or IGM_RS04220 or WP_000432487.1.
- CO2 + H2O + Phosphoenolpyruvate -> H+ + Oxaloacetate + phosphate in the cytosol. phosphoenolpyruvate carboxylase (EC 4.1.1.31), encoded by IGM_RS14150.
- Acetate + Diphosphate -> Acetyl phosphate + phosphate in the cytosol. Pyrophosphate:acetate phosphotransferase, encoded by IGM_RS01740 or WP_000113953.1.

Genes: IGM_RS19405, IGM_RS06835, WP_000028385.1, WP_000716437.1, IGM_RS23895, IGM_RS24995, IGM_RS24990, WP_016097801.1, WP_000813469.1, WP_000095838.1, WP_000034583.1, IGM_RS25170, WP_000589970.1, IGM_RS21065, IGM_RS06730, IGM_RS06725, IGM_RS12910, WP_016098580.1, WP_001158664.1, IGM_RS15015, WP_016098837.1, IGM_RS20200, IGM_RS10380, IGM_RS29145, IGM_RS04220, WP_000432487.1, IGM_RS11070, WP_033669562.1, WP_002064875.1, IGM_RS26495, IGM_RS27650, WP_000715339.1, IGM_RS25005, IGM_RS02750, WP_000684765.1, IGM_RS08105, IGM_RS02140, IGM_RS02145, IGM_RS14150, IGM_RS01740, WP_000113953.1, IGM_RS30050, WP_000067215.1, IGM_RS13950